v4.1.2 (JBiaggi/GECKO): Biosynthesis of unsaturated fatty acids (part 1 of 2)
Organism: Yarrowia lipolytica
143 reactions and 17 genes.

1. acetyl-CoA C-acyltransferase (palmitoyl-CoA), EC 2.3.1.16
   1.86259 prot_Q05493 [cytoplasm] + 3-oxooctadecanoyl-CoA [peroxisome] + CoA [peroxisome] => acetyl-CoA [peroxisome] + palmitoyl-CoA [peroxisome]
   Genes: YALI0E18568g
   Note: Reaction included due to orthology and bidirectional BLAST with S. cerevisiae gene, added by getModelFromHomology

2. acyl-CoA oxidase (hexadecanoyl-CoA), EC 1.3.3.6
   0.277813 prot_O74936 [cytoplasm] + oxygen [peroxisome] + palmitoyl-CoA [peroxisome] => hexadec-2-enoyl-CoA [peroxisome] + hydrogen peroxide [peroxisome]
   Genes: YALI0D24750g

3. peroxisomal acyl-CoA thioesterase, EC 3.1.2.2
   3.81863 prot_Q6C1N6 [cytoplasm] + H2O [peroxisome] + palmitoyl-CoA [peroxisome] => CoA [peroxisome] + H+ [peroxisome] + palmitate [peroxisome]
   Genes: YALI0F14729g
   Evidence: PMID 10092594
   Note: Reaction included due to orthology with S. cerevisiae gene, added by getModelFromHomology

4. acetyl-CoA C-acyltransferase (tetracosanoyl-CoA), EC 2.3.1.16
   1.86259 prot_Q05493 [cytoplasm] + 3-oxohexacosanoyl-CoA [peroxisome] + CoA [peroxisome] => acetyl-CoA [peroxisome] + tetracosanoyl-CoA [peroxisome]
   Genes: YALI0E18568g
   Note: Reaction included due to orthology and bidirectional BLAST with S. cerevisiae gene, added by getModelFromHomology

5. acyl-CoA oxidase (tetracosanoyl-CoA), EC 1.3.3.6
   6.3771 prot_O74934 [cytoplasm] + oxygen [peroxisome] + tetracosanoyl-CoA [peroxisome] => hydrogen peroxide [peroxisome] + trans-tetracos-2-enoyl-CoA [peroxisome]
   Genes: YALI0E32835g
   Evidence: PMID 12697341
   Note: POX2, POX4, POX5

6. acyl-CoA oxidase (tetracosanoyl-CoA), EC 1.3.3.6
   0.762841 prot_Q6C6T0 [cytoplasm] + oxygen [peroxisome] + tetracosanoyl-CoA [peroxisome] => hydrogen peroxide [peroxisome] + trans-tetracos-2-enoyl-CoA [peroxisome]
   Genes: YALI0E06567g
   Evidence: PMID 12697341
   Note: POX2, POX4, POX5

7. acyl-CoA oxidase (tetracosanoyl-CoA), EC 1.3.3.6
   1.35672 prot_O74936 [cytoplasm] + oxygen [peroxisome] + tetracosanoyl-CoA [peroxisome] => hydrogen peroxide [peroxisome] + trans-tetracos-2-enoyl-CoA [peroxisome]
   Genes: YALI0D24750g
   Evidence: PMID 12697341
   Note: POX2, POX4, POX5

8. acyl-CoA oxidase (tetracosanoyl-CoA), EC 1.3.3.6
   2.45445 prot_F2Z630 [cytoplasm] + oxygen [peroxisome] + tetracosanoyl-CoA [peroxisome] => hydrogen peroxide [peroxisome] + trans-tetracos-2-enoyl-CoA [peroxisome]
   Genes: YALI0C23859g
   Evidence: PMID 12697341
   Note: POX2, POX4, POX5

9. acyl-CoA oxidase (tetracosanoyl-CoA), EC 1.3.3.6
   10.4046 prot_F2Z627 [cytoplasm] + oxygen [peroxisome] + tetracosanoyl-CoA [peroxisome] => hydrogen peroxide [peroxisome] + trans-tetracos-2-enoyl-CoA [peroxisome]
   Genes: YALI0E27654g
   Evidence: PMID 12697341
   Note: POX2, POX4, POX5

10. acyl-CoA oxidase (tetracosanoyl-CoA), EC 1.3.3.6
   2.40768 prot_O74935 [cytoplasm] + oxygen [peroxisome] + tetracosanoyl-CoA [peroxisome] => hydrogen peroxide [peroxisome] + trans-tetracos-2-enoyl-CoA [peroxisome]
   Genes: YALI0F10857g
   Evidence: PMID 12697341
   Note: POX2, POX4, POX5

11. acetyl-CoA C-acyltransferase (myristoyl-CoA), EC 2.3.1.16
   1.86259 prot_Q05493 [cytoplasm] + 3-oxopalmitoyl-CoA [peroxisome] + CoA [peroxisome] => acetyl-CoA [peroxisome] + myristoyl-CoA [peroxisome]
   Genes: YALI0E18568g
   Note: Reaction included due to orthology and bidirectional BLAST with S. cerevisiae gene, added by getModelFromHomology

12. acyl-CoA oxidase (tetradecanoyl-CoA), EC 1.3.3.6
   1.23056 prot_O74936 [cytoplasm] + myristoyl-CoA [peroxisome] + oxygen [peroxisome] => hydrogen peroxide [peroxisome] + trans-tetradec-2-enoyl-CoA [peroxisome]
   Genes: YALI0D24750g

13. peroxisomal acyl-CoA thioesterase, EC 3.1.2.2
   3.42229 prot_Q6C1N6 [cytoplasm] + H2O [peroxisome] + myristoyl-CoA [peroxisome] => CoA [peroxisome] + H+ [peroxisome] + myristate [peroxisome]
   Genes: YALI0F14729g
   Evidence: PMID 10092594
   Note: Reaction included due to orthology with S. cerevisiae gene, added by getModelFromHomology

14. acetyl-CoA C-acyltransferase (lauroyl-CoA), EC 2.3.1.16
   1.86259 prot_Q05493 [cytoplasm] + 3-oxotetradecanoyl-CoA [peroxisome] + CoA [peroxisome] => acetyl-CoA [peroxisome] + lauroyl-CoA [peroxisome]
   Genes: YALI0E18568g
   Note: Reaction included due to orthology and bidirectional BLAST with S. cerevisiae gene, added by getModelFromHomology

15. acyl-CoA oxidase (dodecanoyl-CoA), EC 1.3.3.6
   1.19967 prot_O74936 [cytoplasm] + lauroyl-CoA [peroxisome] + oxygen [peroxisome] => hydrogen peroxide [peroxisome] + trans-dodec-2-enoyl-CoA [peroxisome]
   Genes: YALI0D24750g

16. peroxisomal acyl-CoA thioesterase, EC 3.1.2.2
   3.14898 prot_Q6C1N6 [cytoplasm] + H2O [peroxisome] + lauroyl-CoA [peroxisome] => CoA [peroxisome] + H+ [peroxisome] + laurate [peroxisome]
   Genes: YALI0F14729g
   Evidence: PMID 10092594
   Note: Reaction included due to orthology with S. cerevisiae gene, added by getModelFromHomology

17. acetyl-CoA C-acyltransferase (octanoyl-CoA), EC 2.3.1.16
   1.86259 prot_Q05493 [cytoplasm] + 3-oxodecanoyl-CoA [peroxisome] + CoA [peroxisome] => acetyl-CoA [peroxisome] + octanoyl-CoA [peroxisome]
   Genes: YALI0E18568g
   Note: Reaction included due to orthology and bidirectional BLAST with S. cerevisiae gene, added by getModelFromHomology

18. peroxisomal acyl-CoA thioesterase, EC 3.1.2.2
   2.61601 prot_Q6C1N6 [cytoplasm] + H2O [peroxisome] + octanoyl-CoA [peroxisome] => CoA [peroxisome] + H+ [peroxisome] + octanoate [peroxisome]
   Genes: YALI0F14729g
   Evidence: PMID 10092594
   Note: Reaction included due to orthology with S. cerevisiae gene, added by getModelFromHomology

19. acyl-CoA oxidase (octanoyl-CoA), EC 1.3.3.6
   1.12581 prot_O74936 [cytoplasm] + octanoyl-CoA [peroxisome] + oxygen [peroxisome] => hydrogen peroxide [peroxisome] + trans-oct-2-enoyl-CoA [peroxisome]
   Genes: YALI0D24750g
   Evidence: PMID 12697341
   Note: POX3, POX4, POX5

20. acyl-CoA oxidase (octanoyl-CoA), EC 1.3.3.6
   octanoyl-CoA + oxygen => hydrogen peroxide + trans-oct-2-enoyl-CoA  (peroxisome)
   Genes: YALI0D27654g
   Evidence: PMID 12697341
   Note: POX3, POX4, POX5

21. acyl-CoA oxidase (octanoyl-CoA), EC 1.3.3.6
   2.23341 prot_F2Z630 [cytoplasm] + octanoyl-CoA [peroxisome] + oxygen [peroxisome] => hydrogen peroxide [peroxisome] + trans-oct-2-enoyl-CoA [peroxisome]
   Genes: YALI0C23859g
   Evidence: PMID 12697341
   Note: POX3, POX4, POX5

22. acetyl-CoA C-acyltransferase (decanoyl-CoA), EC 2.3.1.16
   1.86259 prot_Q05493 [cytoplasm] + 3-oxolauroyl-CoA [peroxisome] + CoA [peroxisome] => acetyl-CoA [peroxisome] + decanoyl-CoA [peroxisome]
   Genes: YALI0E18568g
   Note: Reaction included due to orthology and bidirectional BLAST with S. cerevisiae gene, added by getModelFromHomology

23. acyl-CoA oxidase (decanoyl-CoA), EC 1.3.3.6
   1.16639 prot_O74936 [cytoplasm] + decanoyl-CoA [peroxisome] + oxygen [peroxisome] => hydrogen peroxide [peroxisome] + trans-dec-2-enoyl-CoA [peroxisome]
   Genes: YALI0D24750g

24. peroxisomal acyl-CoA thioesterase, EC 3.1.2.2
   2.88431 prot_Q6C1N6 [cytoplasm] + decanoyl-CoA [peroxisome] + H2O [peroxisome] => CoA [peroxisome] + decanoate [peroxisome] + H+ [peroxisome]
   Genes: YALI0F14729g
   Evidence: PMID 10092594
   Note: Reaction included due to orthology with S. cerevisiae gene, added by getModelFromHomology

25. acyl-CoA oxidase (hexacosanoyl-CoA), EC 1.3.3.6
   1.37745 prot_O74936 [cytoplasm] + hexacosanoyl-CoA [peroxisome] + oxygen [peroxisome] => hydrogen peroxide [peroxisome] + trans-hexacos-2-enoyl-CoA [peroxisome]
   Genes: YALI0D24750g

26. 3-oxoacyl-ACP reductase (3-hydroxybutanoyl-ACP), EC 1.1.1.100
   0.0682009 prot_Q6CBC8 [cytoplasm] + H+ [mitochondrion] + NADPH [mitochondrion] + acetoacetyl-ACP [mitochondrion] => NADP(+) [mitochondrion] + 3-hydroxybutanoyl-ACP [mitochondrion]
   Genes: YALI0C19965g
   Evidence: PMID 9388293
   Note: Reaction included due to orthology with S. cerevisiae gene, added by getModelFromHomology

27. 3-oxoacyl-ACP reductase (3-hydroxybutanoyl-ACP), EC 1.1.1.100
   0.0621702 prot_Q6CA49 [cytoplasm] + H+ [mitochondrion] + NADPH [mitochondrion] + acetoacetyl-ACP [mitochondrion] => NADP(+) [mitochondrion] + 3-hydroxybutanoyl-ACP [mitochondrion]
   Genes: YALI0D05929g
   Evidence: PMID 9388293
   Note: Reaction included due to orthology with S. cerevisiae gene, added by getModelFromHomology

28. 3-oxoacyl-ACP reductase (3-hydroxybutanoyl-ACP), EC 1.1.1.100
   0.0639551 prot_Q6BZY3 [cytoplasm] + H+ [mitochondrion] + NADPH [mitochondrion] + acetoacetyl-ACP [mitochondrion] => NADP(+) [mitochondrion] + 3-hydroxybutanoyl-ACP [mitochondrion]
   Genes: YALI0F29975g
   Evidence: PMID 9388293
   Note: Reaction included due to orthology with S. cerevisiae gene, added by getModelFromHomology

29. 3-oxoacyl-ACP reductase (3-hydroxyhexanoyl-ACP), EC 1.1.1.100
   0.0682009 prot_Q6CBC8 [cytoplasm] + H+ [mitochondrion] + NADPH [mitochondrion] + 3-oxo-hexanoyl-ACP [mitochondrion] => NADP(+) [mitochondrion] + 3-hydroxyhexanoyl-ACP [mitochondrion]
   Genes: YALI0C19965g
   Evidence: PMID 9388293
   Note: Reaction included due to orthology with S. cerevisiae gene, added by getModelFromHomology

30. 3-oxoacyl-ACP reductase (3-hydroxyhexanoyl-ACP), EC 1.1.1.100
   0.0621702 prot_Q6CA49 [cytoplasm] + H+ [mitochondrion] + NADPH [mitochondrion] + 3-oxo-hexanoyl-ACP [mitochondrion] => NADP(+) [mitochondrion] + 3-hydroxyhexanoyl-ACP [mitochondrion]
   Genes: YALI0D05929g
   Evidence: PMID 9388293
   Note: Reaction included due to orthology with S. cerevisiae gene, added by getModelFromHomology

31. 3-oxoacyl-ACP reductase (3-hydroxyhexanoyl-ACP), EC 1.1.1.100
   0.0639551 prot_Q6BZY3 [cytoplasm] + H+ [mitochondrion] + NADPH [mitochondrion] + 3-oxo-hexanoyl-ACP [mitochondrion] => NADP(+) [mitochondrion] + 3-hydroxyhexanoyl-ACP [mitochondrion]
   Genes: YALI0F29975g
   Evidence: PMID 9388293
   Note: Reaction included due to orthology with S. cerevisiae gene, added by getModelFromHomology

32. 3-oxoacyl-ACP reductase (3-hydroxyoctanoyl-ACP), EC 1.1.1.100
   0.0682009 prot_Q6CBC8 [cytoplasm] + H+ [mitochondrion] + NADPH [mitochondrion] + 3-oxo-octanoyl-ACP [mitochondrion] => NADP(+) [mitochondrion] + 3-hydroxyoctanoyl-ACP [mitochondrion]
   Genes: YALI0C19965g
   Evidence: PMID 9388293
   Note: Reaction included due to orthology with S. cerevisiae gene, added by getModelFromHomology

33. 3-oxoacyl-ACP reductase (3-hydroxyoctanoyl-ACP), EC 1.1.1.100
   0.0621702 prot_Q6CA49 [cytoplasm] + H+ [mitochondrion] + NADPH [mitochondrion] + 3-oxo-octanoyl-ACP [mitochondrion] => NADP(+) [mitochondrion] + 3-hydroxyoctanoyl-ACP [mitochondrion]
   Genes: YALI0D05929g
   Evidence: PMID 9388293
   Note: Reaction included due to orthology with S. cerevisiae gene, added by getModelFromHomology

34. 3-oxoacyl-ACP reductase (3-hydroxyoctanoyl-ACP), EC 1.1.1.100
   0.0639551 prot_Q6BZY3 [cytoplasm] + H+ [mitochondrion] + NADPH [mitochondrion] + 3-oxo-octanoyl-ACP [mitochondrion] => NADP(+) [mitochondrion] + 3-hydroxyoctanoyl-ACP [mitochondrion]
   Genes: YALI0F29975g
   Evidence: PMID 9388293
   Note: Reaction included due to orthology with S. cerevisiae gene, added by getModelFromHomology

35. elongase I (3-oxotetradecanoyl-CoA), EC 2.3.1.199
   27.9977 prot_Q6CDY7 [cytoplasm] + lauroyl-CoA [endoplasmic reticulum membrane] + malonyl-CoA [endoplasmic reticulum membrane] + H+ [endoplasmic reticulum membrane] => CO2 [endoplasmic reticulum membrane] + CoA [endoplasmic reticulum membrane] + 3-oxotetradecanoyl-CoA [endoplasmic reticulum membrane]
   Genes: YALI0B20196g
   Evidence: PMID 22345606
   Note: Reaction included due to bidirectional BLAST with S. cerevisiae gene, added by getModelFromHomology

36. B-ketoacyl-CoA reductase ((S)-3-hydroxytetradecanoyl-CoA), EC 1.1.1.330
   0.417887 prot_Q6CHP1 [cytoplasm] + H+ [endoplasmic reticulum membrane] + 3-oxotetradecanoyl-CoA [endoplasmic reticulum membrane] + NADPH [endoplasmic reticulum membrane] => NADP(+) [endoplasmic reticulum membrane] + (S)-3-hydroxytetradecanoyl-CoA [endoplasmic reticulum membrane]
   Genes: YALI0A06787g
   Evidence: PMID 22345606
   Note: Reaction included due to orthology and bidirectional BLAST with S. cerevisiae gene, added by getModelFromHomology

37. B-hydroxyacyl-CoA dehydratase (trans-tetradec-2-enoyl-CoA), EC 4.2.1.134
   5.32277 prot_Q6C203 [cytoplasm] + (S)-3-hydroxytetradecanoyl-CoA [endoplasmic reticulum membrane] => H2O [endoplasmic reticulum membrane] + trans-tetradec-2-enoyl-CoA [endoplasmic reticulum membrane]
   Genes: YALI0F11935g
   Evidence: PMID 22345606
   Note: Reaction included due to orthology with S. cerevisiae gene, added by getModelFromHomology

38. B-hydroxyacyl-CoA dehydratase (trans-tetradec-2-enoyl-CoA) (reversible), EC 4.2.1.134
   6.02777 prot_Q6C203 [cytoplasm] + H2O [endoplasmic reticulum membrane] + trans-tetradec-2-enoyl-CoA [endoplasmic reticulum membrane] => (S)-3-hydroxytetradecanoyl-CoA [endoplasmic reticulum membrane]
   Genes: YALI0F11935g
   Evidence: PMID 22345606
   Note: Reaction included due to orthology with S. cerevisiae gene, added by getModelFromHomology

39. trans-2-enoyl-CoA reductase (n-C14:0CoA), EC 1.3.1.93
   69.9179 prot_Q6CHU1 [cytoplasm] + H+ [endoplasmic reticulum membrane] + NADPH [endoplasmic reticulum membrane] + trans-tetradec-2-enoyl-CoA [endoplasmic reticulum membrane] => myristoyl-CoA [endoplasmic reticulum membrane] + NADP(+) [endoplasmic reticulum membrane]
   Genes: YALI0A04983g
   Evidence: PMID 22345606
   Note: Reaction included due to orthology with S. cerevisiae gene, added by getModelFromHomology

40. elongase I (3-oxopalmitoyl-CoA), EC 2.3.1.199
   28.3258 prot_Q6CDY7 [cytoplasm] + malonyl-CoA [endoplasmic reticulum membrane] + H+ [endoplasmic reticulum membrane] + myristoyl-CoA [endoplasmic reticulum membrane] => CO2 [endoplasmic reticulum membrane] + CoA [endoplasmic reticulum membrane] + 3-oxopalmitoyl-CoA [endoplasmic reticulum membrane]
   Genes: YALI0B20196g
   Evidence: PMID 22345606
   Note: Reaction included due to bidirectional BLAST with S. cerevisiae gene, added by getModelFromHomology

41. B-ketoacyl-CoA reductase ((S)-3-hydroxypalmitoyl-CoA), EC 1.1.1.330
   0.439546 prot_Q6CHP1 [cytoplasm] + H+ [endoplasmic reticulum membrane] + 3-oxopalmitoyl-CoA [endoplasmic reticulum membrane] + NADPH [endoplasmic reticulum membrane] => NADP(+) [endoplasmic reticulum membrane] + (S)-3-hydroxypalmitoyl-CoA [endoplasmic reticulum membrane]
   Genes: YALI0A06787g
   Evidence: PMID 22345606
   Note: Reaction included due to orthology and bidirectional BLAST with S. cerevisiae gene, added by getModelFromHomology

42. B-hydroxyacyl-CoA dehydratase (trans-hexadec-2-enoyl-CoA), EC 4.2.1.134
   5.24684 prot_Q6C203 [cytoplasm] + (S)-3-hydroxypalmitoyl-CoA [endoplasmic reticulum membrane] => H2O [endoplasmic reticulum membrane] + trans-hexadec-2-enoyl-CoA [endoplasmic reticulum membrane]
   Genes: YALI0F11935g
   Evidence: PMID 22345606
   Note: Reaction included due to orthology with S. cerevisiae gene, added by getModelFromHomology

43. B-hydroxyacyl-CoA dehydratase (trans-hexadec-2-enoyl-CoA) (reversible), EC 4.2.1.134
   5.88678 prot_Q6C203 [cytoplasm] + H2O [endoplasmic reticulum membrane] + trans-hexadec-2-enoyl-CoA [endoplasmic reticulum membrane] => (S)-3-hydroxypalmitoyl-CoA [endoplasmic reticulum membrane]
   Genes: YALI0F11935g
   Evidence: PMID 22345606
   Note: Reaction included due to orthology with S. cerevisiae gene, added by getModelFromHomology

44. trans-2-enoyl-CoA reductase (n-C16:0CoA), EC 1.3.1.93
   69.778 prot_Q6CHU1 [cytoplasm] + H+ [endoplasmic reticulum membrane] + NADPH [endoplasmic reticulum membrane] + trans-hexadec-2-enoyl-CoA [endoplasmic reticulum membrane] => palmitoyl-CoA [endoplasmic reticulum membrane] + NADP(+) [endoplasmic reticulum membrane]
   Genes: YALI0A04983g
   Evidence: PMID 22345606
   Note: Reaction included due to orthology with S. cerevisiae gene, added by getModelFromHomology

45. elongase II (3-oxooctadecanoyl-CoA), EC 2.3.1.199
   28.6379 prot_Q6CDY7 [cytoplasm] + malonyl-CoA [endoplasmic reticulum membrane] + H+ [endoplasmic reticulum membrane] + palmitoyl-CoA [endoplasmic reticulum membrane] => CO2 [endoplasmic reticulum membrane] + CoA [endoplasmic reticulum membrane] + 3-oxooctadecanoyl-CoA [endoplasmic reticulum membrane]
   Genes: YALI0B20196g
   Evidence: PMID 22345606
   Note: Reaction included due to bidirectional BLAST with S. cerevisiae gene, added by getModelFromHomology

46. B-ketoacyl-CoA reductase (3-hydroxyoctadecanoyl-CoA), EC 1.1.1.330
   0.460274 prot_Q6CHP1 [cytoplasm] + H+ [endoplasmic reticulum membrane] + 3-oxooctadecanoyl-CoA [endoplasmic reticulum membrane] + NADPH [endoplasmic reticulum membrane] => NADP(+) [endoplasmic reticulum membrane] + 3-hydroxyoctadecanoyl-CoA [endoplasmic reticulum membrane]
   Genes: YALI0A06787g
   Evidence: PMID 22345606
   Note: Reaction included due to orthology and bidirectional BLAST with S. cerevisiae gene, added by getModelFromHomology

47. B-hydroxyacyl-CoA dehydratase (trans-octadec-2-enoyl-CoA), EC 4.2.1.134
   5.17905 prot_Q6C203 [cytoplasm] + 3-hydroxyoctadecanoyl-CoA [endoplasmic reticulum membrane] => H2O [endoplasmic reticulum membrane] + trans-octadec-2-enoyl-CoA [endoplasmic reticulum membrane]
   Genes: YALI0F11935g
   Evidence: PMID 22345606
   Note: Reaction included due to orthology with S. cerevisiae gene, added by getModelFromHomology

48. B-hydroxyacyl-CoA dehydratase (trans-octadec-2-enoyl-CoA) (reversible), EC 4.2.1.134
   5.78704 prot_Q6C203 [cytoplasm] + H2O [endoplasmic reticulum membrane] + trans-octadec-2-enoyl-CoA [endoplasmic reticulum membrane] => 3-hydroxyoctadecanoyl-CoA [endoplasmic reticulum membrane]
   Genes: YALI0F11935g
   Evidence: PMID 22345606
   Note: Reaction included due to orthology with S. cerevisiae gene, added by getModelFromHomology

49. trans-2-enoyl-CoA reductase (n-C18:0CoA), EC 1.3.1.93
   69.6386 prot_Q6CHU1 [cytoplasm] + H+ [endoplasmic reticulum membrane] + NADPH [endoplasmic reticulum membrane] + trans-octadec-2-enoyl-CoA [endoplasmic reticulum membrane] => stearoyl-CoA [endoplasmic reticulum membrane] + NADP(+) [endoplasmic reticulum membrane]
   Genes: YALI0A04983g
   Evidence: PMID 22345606
   Note: Reaction included due to orthology with S. cerevisiae gene, added by getModelFromHomology

50. elongase II or III (3-oxoicosanoyl-CoA), EC 2.3.1.199
   28.9812 prot_Q6CDY7 [cytoplasm] + malonyl-CoA [endoplasmic reticulum membrane] + H+ [endoplasmic reticulum membrane] + stearoyl-CoA [endoplasmic reticulum membrane] => CO2 [endoplasmic reticulum membrane] + CoA [endoplasmic reticulum membrane] + 3-oxoicosanoyl-CoA [endoplasmic reticulum membrane]
   Genes: YALI0B20196g
   Evidence: PMID 22345606
   Note: Reaction included due to orthology and bidirectional BLAST with S. cerevisiae gene, added by getModelFromHomology

51. B-ketoacyl-CoA reductase (3-hydroxyicosanoyl-CoA), EC 1.1.1.330
   0.480104 prot_Q6CHP1 [cytoplasm] + H+ [endoplasmic reticulum membrane] + 3-oxoicosanoyl-CoA [endoplasmic reticulum membrane] + NADPH [endoplasmic reticulum membrane] => NADP(+) [endoplasmic reticulum membrane] + 3-hydroxyicosanoyl-CoA [endoplasmic reticulum membrane]
   Genes: YALI0A06787g
   Evidence: PMID 22345606
   Note: Reaction included due to orthology and bidirectional BLAST with S. cerevisiae gene, added by getModelFromHomology

52. B-hydroxyacyl-CoA dehydratase (trans-icos-2-enoyl-CoA), EC 4.2.1.134
   5.12827 prot_Q6C203 [cytoplasm] + 3-hydroxyicosanoyl-CoA [endoplasmic reticulum membrane] => H2O [endoplasmic reticulum membrane] + trans-icos-2-enoyl-CoA [endoplasmic reticulum membrane]
   Genes: YALI0F11935g
   Evidence: PMID 22345606
   Note: Reaction included due to orthology with S. cerevisiae gene, added by getModelFromHomology

53. B-hydroxyacyl-CoA dehydratase (trans-icos-2-enoyl-CoA) (reversible), EC 4.2.1.134
   0.0586375 prot_Q6C203 [cytoplasm] + H2O [endoplasmic reticulum membrane] + trans-icos-2-enoyl-CoA [endoplasmic reticulum membrane] => 3-hydroxyicosanoyl-CoA [endoplasmic reticulum membrane]
   Genes: YALI0F11935g
   Evidence: PMID 22345606
   Note: Reaction included due to orthology with S. cerevisiae gene, added by getModelFromHomology

54. trans-2-enoyl-CoA reductase (n-C20:0CoA), EC 1.3.1.93
   0.271681 prot_Q6CHU1 [cytoplasm] + H+ [endoplasmic reticulum membrane] + NADPH [endoplasmic reticulum membrane] + trans-icos-2-enoyl-CoA [endoplasmic reticulum membrane] => icosanoyl-CoA [endoplasmic reticulum membrane] + NADP(+) [endoplasmic reticulum membrane]
   Genes: YALI0A04983g
   Evidence: PMID 22345606
   Note: Reaction included due to orthology with S. cerevisiae gene, added by getModelFromHomology

55. elongase II or III (3-oxodocosanoyl-CoA), EC 2.3.1.199
   29.3743 prot_Q6CDY7 [cytoplasm] + malonyl-CoA [endoplasmic reticulum membrane] + H+ [endoplasmic reticulum membrane] + icosanoyl-CoA [endoplasmic reticulum membrane] => CO2 [endoplasmic reticulum membrane] + CoA [endoplasmic reticulum membrane] + 3-oxodocosanoyl-CoA [endoplasmic reticulum membrane]
   Genes: YALI0B20196g
   Evidence: PMID 22345606
   Note: Reaction included due to orthology and bidirectional BLAST with S. cerevisiae gene, added by getModelFromHomology

56. B-ketoacyl-CoA reductase (3-hydroxydocosanoyl-CoA), EC 1.1.1.330
   0.49908 prot_Q6CHP1 [cytoplasm] + H+ [endoplasmic reticulum membrane] + 3-oxodocosanoyl-CoA [endoplasmic reticulum membrane] + NADPH [endoplasmic reticulum membrane] => NADP(+) [endoplasmic reticulum membrane] + 3-hydroxydocosanoyl-CoA [endoplasmic reticulum membrane]
   Genes: YALI0A06787g
   Evidence: PMID 22345606
   Note: Reaction included due to orthology and bidirectional BLAST with S. cerevisiae gene, added by getModelFromHomology

57. B-hydroxyacyl-CoA dehydratase (trans-docos-2-enoyl-CoA), EC 4.2.1.134
   5.08387 prot_Q6C203 [cytoplasm] + 3-hydroxydocosanoyl-CoA [endoplasmic reticulum membrane] => H2O [endoplasmic reticulum membrane] + trans-docos-2-enoyl-CoA [endoplasmic reticulum membrane]
   Genes: YALI0F11935g
   Evidence: PMID 22345606
   Note: Reaction included due to orthology with S. cerevisiae gene, added by getModelFromHomology

58. B-hydroxyacyl-CoA dehydratase (trans-docos-2-enoyl-CoA) (reversible), EC 4.2.1.134
   6.48121 prot_Q6C203 [cytoplasm] + H2O [endoplasmic reticulum membrane] + trans-docos-2-enoyl-CoA [endoplasmic reticulum membrane] => 3-hydroxydocosanoyl-CoA [endoplasmic reticulum membrane]
   Genes: YALI0F11935g
   Evidence: PMID 22345606
   Note: Reaction included due to orthology with S. cerevisiae gene, added by getModelFromHomology

59. trans-2-enoyl-CoA reductase (n-C22:0CoA), EC 1.3.1.93
   62.8212 prot_Q6CHU1 [cytoplasm] + H+ [endoplasmic reticulum membrane] + NADPH [endoplasmic reticulum membrane] + trans-docos-2-enoyl-CoA [endoplasmic reticulum membrane] => docosanoyl-CoA [endoplasmic reticulum membrane] + NADP(+) [endoplasmic reticulum membrane]
   Genes: YALI0A04983g
   Evidence: PMID 22345606
   Note: Reaction included due to orthology with S. cerevisiae gene, added by getModelFromHomology

60. elongase II or III (3-oxotetracosanoyl-CoA), EC 2.3.1.199
   29.7356 prot_Q6CDY7 [cytoplasm] + malonyl-CoA [endoplasmic reticulum membrane] + H+ [endoplasmic reticulum membrane] + docosanoyl-CoA [endoplasmic reticulum membrane] => CO2 [endoplasmic reticulum membrane] + CoA [endoplasmic reticulum membrane] + 3-oxotetracosanoyl-CoA [endoplasmic reticulum membrane]
   Genes: YALI0B20196g
   Evidence: PMID 22345606
   Note: Reaction included due to orthology and bidirectional BLAST with S. cerevisiae gene, added by getModelFromHomology

61. B-ketoacyl-CoA reductase (3-hydroxytetracosanoyl-CoA), EC 1.1.1.330
   0.51724 prot_Q6CHP1 [cytoplasm] + H+ [endoplasmic reticulum membrane] + 3-oxotetracosanoyl-CoA [endoplasmic reticulum membrane] + NADPH [endoplasmic reticulum membrane] => NADP(+) [endoplasmic reticulum membrane] + 3-hydroxytetracosanoyl-CoA [endoplasmic reticulum membrane]
   Genes: YALI0A06787g
   Evidence: PMID 22345606
   Note: Reaction included due to orthology and bidirectional BLAST with S. cerevisiae gene, added by getModelFromHomology

62. B-hydroxyacyl-CoA dehydratase (trans-tetracos-2-enoyl-CoA), EC 4.2.1.134
   5.04328 prot_Q6C203 [cytoplasm] + 3-hydroxytetracosanoyl-CoA [endoplasmic reticulum membrane] => H2O [endoplasmic reticulum membrane] + trans-tetracos-2-enoyl-CoA [endoplasmic reticulum membrane]
   Genes: YALI0F11935g
   Evidence: PMID 22345606
   Note: Reaction included due to orthology with S. cerevisiae gene, added by getModelFromHomology

63. B-hydroxyacyl-CoA dehydratase (trans-tetracos-2-enoyl-CoA) (reversible), EC 4.2.1.134
   0.0586375 prot_Q6C203 [cytoplasm] + H2O [endoplasmic reticulum membrane] + trans-tetracos-2-enoyl-CoA [endoplasmic reticulum membrane] => 3-hydroxytetracosanoyl-CoA [endoplasmic reticulum membrane]
   Genes: YALI0F11935g
   Evidence: PMID 22345606
   Note: Reaction included due to orthology with S. cerevisiae gene, added by getModelFromHomology

64. trans-2-enoyl-CoA reductase (n-C24:0CoA), EC 1.3.1.93
   0.271681 prot_Q6CHU1 [cytoplasm] + H+ [endoplasmic reticulum membrane] + NADPH [endoplasmic reticulum membrane] + trans-tetracos-2-enoyl-CoA [endoplasmic reticulum membrane] => tetracosanoyl-CoA [endoplasmic reticulum membrane] + NADP(+) [endoplasmic reticulum membrane]
   Genes: YALI0A04983g
   Evidence: PMID 22345606
   Note: Reaction included due to orthology with S. cerevisiae gene, added by getModelFromHomology

65. elongase III (3-oxohexacosanoyl-CoA), EC 2.3.1.199
   30.0797 prot_Q6CDY7 [cytoplasm] + malonyl-CoA [endoplasmic reticulum membrane] + H+ [endoplasmic reticulum membrane] + tetracosanoyl-CoA [endoplasmic reticulum membrane] => CO2 [endoplasmic reticulum membrane] + CoA [endoplasmic reticulum membrane] + 3-oxohexacosanoyl-CoA [endoplasmic reticulum membrane]
   Genes: YALI0B20196g
   Evidence: PMID 22345606
   Note: Reaction included due to orthology and bidirectional BLAST with S. cerevisiae gene, added by getModelFromHomology